Cardiolipin Biosynthesis CL(13:0/13:0/a-15:0/i-16:0) (SMP0225283)

Organism: Homo sapiens
Category: Metabolite Pathway / Metabolic

Summary:
Cardiolipin (CL) is an important component of the inner mitochondrial membrane where it constitutes about 20% of the total lipid composition. It is essential for the optimal function of numerous enzymes that are involved in mitochondrial energy metabolism (Wikipedia). Cardiolipin biosynthesis occurs mainly in the mitochondria, but there also exists an alternative synthesis route for CDP-diacylglycerol that takes place in the endoplasmic reticulum. This second route may supplement this pathway. All membrane-localized enzymes are coloured dark green in the image. First, dihydroxyacetone phosphate (or glycerone phosphate) from glycolysis is used by the cytosolic enzyme glycerol-3-phosphate dehydrogenase [NAD(+)] to synthesize sn-glycerol 3-phosphate. Second, the mitochondrial outer membrane enzyme glycerol-3-phosphate acyltransferase esterifies an acyl-group to the sn-1 position of sn-glycerol 3-phosphate to form 1-acyl-sn-glycerol 3-phosphate (lysophosphatidic acid or LPA). Third, the enzyme 1-acyl-sn-glycerol-3-phosphate acyltransferase converts LPA into phosphatidic acid (PA or 1,2-diacyl-sn-glycerol 3-phosphate) by esterifying an acyl-group to the sn-2 position of the glycerol backbone. PA is then transferred to the inner mitochondrial membrane to continue cardiolipin synthesis. Fourth, magnesium-dependent phosphatidate cytidylyltransferase catalyzes the conversion of PA into CDP-diacylglycerol. Fifth, CDP-diacylglycerol--glycerol-3-phosphate 3-phosphatidyltransferase synthesizes phosphatidylglycerophosphate (PGP). Sixth, phosphatidylglycerophosphatase and protein-tyrosine phosphatase dephosphorylates PGP to form phosphatidylglycerol (PG). Last, cardiolipin synthase catalyzes the synthesis of cardiolipin by transferring a phosphatidyl group from a second CDP-diacylglycerol to PG. It requires a divalent metal cation cofactor.

Reactions among these elements:
1. Dihydroxyacetone phosphate + NADH => Glycerol 3-phosphate + NAD; enzyme: Glycerol-3-phosphate dehydrogenase [NAD(+)], cytoplasmic (GPD1)

Proteins:
Glycerol-3-phosphate dehydrogenase [NAD(+)], cytoplasmic (GPD1, P21695); 1-Acyl-sn-glycerol-3-phosphate acyltransferase epsilon (AGPAT5, Q9NUQ2); Phosphatidate cytidylyltransferase 2 (CDS2, O95674); CDP-diacylglycerol--glycerol-3-phosphate 3-phosphatidyltransferase, mitochondrial (PGS1, Q32NB8); Phosphatidylglycerophosphatase and protein-tyrosine phosphatase 1 (PTPMT1, Q8WUK0); Cardiolipin synthase (CRLS1, Q9UJA2); Glycerol-3-phosphate acyltransferase

Genes in the diagram:
GPAM

Metabolites:
CDP-DG(a-15:0/i-16:0); Coenzyme A; Cytidine monophosphate; Cytidine triphosphate; Dihydroxyacetone phosphate; Glycerol 3-phosphate; Hydrogen Ion; NAD; NADH; PG(16:0/16:0); Phosphate; Pyrophosphate; Tridecanoyl-CoA; Water

References:
PMID 16678169, PMID 21173190, PMID 22409430, PMID 18238778, PMID 16460752, PMID 24549054, PMID 7772607, PMID 14702039, PMID 17974005